One subsystem of modelKMX_SOD (edkerk/pcSecYeastSpecies), a genome-scale metabolic model of an organism or community that the file does not name: 21468 reactions and 269 genes (part 75 of 97).
The model file names no subsystems; reactions are grouped by the subsystem or pathway that their identifiers have in BiGG, VMH, KEGG or MetaCyc, so a group may be only a fragment of its pathway.

15634. symport: D-arginine, H+ [e]=>[c]
   H+ [extracellular] + D-arginine [extracellular] => H+ [cytoplasm] + D-arginine [cytoplasm]
   Genes: KLMA_80054

15635. antiport: D-arginine vs H+ [e]<=>[c]
   H+ [extracellular] + D-arginine [cytoplasm] => H+ [cytoplasm] + D-arginine [extracellular]
   Genes: KLMA_30093

15636. symport: D-arginine, H+ [e]=>[c]
   H+ [extracellular] + D-arginine [extracellular] => H+ [cytoplasm] + D-arginine [cytoplasm]
   Genes: KLMA_30509

15637. antiport: D-arginine vs H+ [e]<=>[c]
   H+ [extracellular] + D-arginine [cytoplasm] => H+ [cytoplasm] + D-arginine [extracellular]
   Genes: KLMA_20795

15638. symport: D-arginine, H+ [e]=>[c]
   H+ [extracellular] + D-arginine [extracellular] => H+ [cytoplasm] + D-arginine [cytoplasm]
   Genes: KLMA_10107

15639. antiport: D-arginine vs H+ [e]<=>[c]
   H+ [extracellular] + D-arginine [cytoplasm] => H+ [cytoplasm] + D-arginine [extracellular]
   Genes: KLMA_20485

15640. symport: D-arginine, H+ [e]=>[c]
   H+ [extracellular] + D-arginine [extracellular] => H+ [cytoplasm] + D-arginine [cytoplasm]
   Genes: KLMA_30073

15641. antiport: D-arginine vs H+ [e]<=>[c]
   H+ [extracellular] + D-arginine [cytoplasm] => H+ [cytoplasm] + D-arginine [extracellular]
   Genes: KLMA_20592

15642. symport: D-arginine, H+ [e]=>[c]
   H+ [extracellular] + D-arginine [extracellular] => H+ [cytoplasm] + D-arginine [cytoplasm]
   Genes: KLMA_30017

15643. antiport: D-arginine vs H+ [e]<=>[c]
   H+ [extracellular] + D-arginine [cytoplasm] => H+ [cytoplasm] + D-arginine [extracellular]
   Genes: KLMA_50433

15644. symport: D-arginine, H+ [e]=>[c]
   H+ [extracellular] + D-arginine [extracellular] => H+ [cytoplasm] + D-arginine [cytoplasm]
   Genes: KLMA_60221

15645. antiport: D-arginine vs H+ [e]<=>[c]
   H+ [extracellular] + D-arginine [cytoplasm] => H+ [cytoplasm] + D-arginine [extracellular]
   Genes: KLMA_80068

15646. symport: D-arginine, H+ [e]=>[c]
   H+ [extracellular] + D-arginine [extracellular] => H+ [cytoplasm] + D-arginine [cytoplasm]
   Genes: KLMA_50232

15647. diffusion: D-arginine [e]<=>[c]
   D-arginine [cytoplasm] => D-arginine [extracellular]
   Genes: KLMA_70001

15648. symport: D-arginine, H+ [e]=>[c]
   H+ [extracellular] + D-arginine [extracellular] => H+ [cytoplasm] + D-arginine [cytoplasm]
   Genes: KLMA_30352

15649. diffusion: D-arginine [e]<=>[c]
   D-arginine [cytoplasm] => D-arginine [extracellular]
   Genes: KLMA_30276

15650. symport: D-arginine, H+ [e]=>[c]
   H+ [extracellular] + D-arginine [extracellular] => H+ [cytoplasm] + D-arginine [cytoplasm]
   Genes: KLMA_50507

15651. diffusion: D-arginine [e]<=>[c]
   D-arginine [cytoplasm] => D-arginine [extracellular]
   Genes: KLMA_20151

15652. symport: D-arginine, H+ [e]=>[c]
   H+ [extracellular] + D-arginine [extracellular] => H+ [cytoplasm] + D-arginine [cytoplasm]
   Genes: KLMA_70214

15653. diffusion: D-arginine [e]<=>[c]
   D-arginine [cytoplasm] => D-arginine [extracellular]
   Genes: KLMA_40084

15654. symport: D-arginine, H+ [e]=>[c]
   H+ [extracellular] + D-arginine [extracellular] => H+ [cytoplasm] + D-arginine [cytoplasm]
   Genes: KLMA_10532

15655. diffusion: D-arginine [e]<=>[c]
   D-arginine [cytoplasm] => D-arginine [extracellular]
   Genes: KLMA_50139

15656. symport: D-arginine, H+ [e]=>[c]
   H+ [extracellular] + D-arginine [extracellular] => H+ [cytoplasm] + D-arginine [cytoplasm]
   Genes: KLMA_10386

15657. diffusion: D-arginine [e]<=>[c]
   D-arginine [cytoplasm] => D-arginine [extracellular]
   Genes: KLMA_10519

15658. symport: D-arginine, H+ [e]=>[c]
   H+ [extracellular] + D-arginine [extracellular] => H+ [cytoplasm] + D-arginine [cytoplasm]
   Genes: KLMA_70384

15659. diffusion: D-arginine [e]<=>[c]
   D-arginine [cytoplasm] => D-arginine [extracellular]
   Genes: KLMA_10008

15660. symport: D-arginine, H+ [e]=>[c]
   H+ [extracellular] + D-arginine [extracellular] => H+ [cytoplasm] + D-arginine [cytoplasm]
   Genes: KLMA_80006

15661. diffusion: D-arginine [e]<=>[c]
   D-arginine [cytoplasm] => D-arginine [extracellular]
   Genes: KLMA_10010

15662. symport: D-arginine, H+ [e]=>[c]
   H+ [extracellular] + D-arginine [extracellular] => H+ [cytoplasm] + D-arginine [cytoplasm]
   Genes: KLMA_80007

15663. diffusion: D-arginine [e]<=>[c]
   D-arginine [cytoplasm] => D-arginine [extracellular]
   Genes: KLMA_40087

15664. symport: D-arginine, H+ [e]=>[c]
   H+ [extracellular] + D-arginine [extracellular] => H+ [cytoplasm] + D-arginine [cytoplasm]
   Genes: KLMA_40123

15665. diffusion: D-arginine [e]<=>[c]
   D-arginine [cytoplasm] => D-arginine [extracellular]
   Genes: KLMA_50065

15666. symport: D-arginine, H+ [e]=>[c]
   H+ [extracellular] + D-arginine [extracellular] => H+ [cytoplasm] + D-arginine [cytoplasm]
   Genes: KLMA_10005

15667. diffusion: D-arginine [e]<=>[c]
   D-arginine [cytoplasm] => D-arginine [extracellular]
   Genes: KLMA_40627

15668. symport: D-arginine, H+ [e]=>[c]
   H+ [extracellular] + D-arginine [extracellular] => H+ [cytoplasm] + D-arginine [cytoplasm]
   Genes: KLMA_20833

15669. diffusion: D-arginine [e]<=>[c]
   D-arginine [cytoplasm] => D-arginine [extracellular]
   Genes: KLMA_30001

15670. symport: D-arginine, H+ [e]=>[c]
   H+ [extracellular] + D-arginine [extracellular] => H+ [cytoplasm] + D-arginine [cytoplasm]
   Genes: KLMA_50637

15671. diffusion: D-arginine [e]<=>[c]
   D-arginine [cytoplasm] => D-arginine [extracellular]
   Genes: KLMA_50001

15672. symport: D-arginine, H+ [e]=>[c]
   H+ [extracellular] + D-arginine [extracellular] => H+ [cytoplasm] + D-arginine [cytoplasm]
   Genes: KLMA_10106

15673. diffusion: D-arginine [e]<=>[c]
   D-arginine [cytoplasm] => D-arginine [extracellular]
   Genes: KLMA_60558

15674. symport: D-arginine, H+ [e]=>[c]
   H+ [extracellular] + D-arginine [extracellular] => H+ [cytoplasm] + D-arginine [cytoplasm]
   Genes: KLMA_60074

15675. symport: D-arginine, H+ [e]=>[c]
   H+ [extracellular] + D-arginine [extracellular] => H+ [cytoplasm] + D-arginine [cytoplasm]
   Genes: KLMA_10394

15676. symport: D-arginine, L-lysine [e]=>[c]
   L-lysine [extracellular] + D-arginine [extracellular] => L-lysine [cytoplasm] + D-arginine [cytoplasm]
   Genes: KLMA_10169

15677. active diffusion: L-lysine [c]=>[e]
   ATP [cytoplasm] + H2O [cytoplasm] + L-lysine [cytoplasm] => H+ [cytoplasm] + ADP [cytoplasm] + phosphate [cytoplasm] + L-lysine [extracellular]
   Genes: KLMA_20471

15678. active diffusion: L-lysine [e]=>[c]
   ATP [cytoplasm] + H2O [cytoplasm] + L-lysine [extracellular] => H+ [cytoplasm] + ADP [cytoplasm] + phosphate [cytoplasm] + L-lysine [cytoplasm]
   Genes: KLMA_10655

15679. active diffusion: L-lysine [c]=>[e]
   ATP [cytoplasm] + H2O [cytoplasm] + L-lysine [cytoplasm] => H+ [cytoplasm] + ADP [cytoplasm] + phosphate [cytoplasm] + L-lysine [extracellular]
   Genes: KLMA_10655

15680. active diffusion: L-lysine [e]=>[c]
   ATP [cytoplasm] + H2O [cytoplasm] + L-lysine [extracellular] => H+ [cytoplasm] + ADP [cytoplasm] + phosphate [cytoplasm] + L-lysine [cytoplasm]
   Genes: KLMA_40244

15681. active diffusion: L-lysine [c]=>[e]
   ATP [cytoplasm] + H2O [cytoplasm] + L-lysine [cytoplasm] => H+ [cytoplasm] + ADP [cytoplasm] + phosphate [cytoplasm] + L-lysine [extracellular]
   Genes: KLMA_40244

15682. active diffusion: L-lysine [e]=>[c]
   ATP [cytoplasm] + H2O [cytoplasm] + L-lysine [extracellular] => H+ [cytoplasm] + ADP [cytoplasm] + phosphate [cytoplasm] + L-lysine [cytoplasm]
   Genes: KLMA_40245

15683. active diffusion: L-lysine [c]=>[e]
   ATP [cytoplasm] + H2O [cytoplasm] + L-lysine [cytoplasm] => H+ [cytoplasm] + ADP [cytoplasm] + phosphate [cytoplasm] + L-lysine [extracellular]
   Genes: KLMA_40245

15684. active diffusion: L-lysine [e]=>[c]
   ATP [cytoplasm] + H2O [cytoplasm] + L-lysine [extracellular] => H+ [cytoplasm] + ADP [cytoplasm] + phosphate [cytoplasm] + L-lysine [cytoplasm]
   Genes: KLMA_10653

15685. active diffusion: L-lysine [c]=>[e]
   ATP [cytoplasm] + H2O [cytoplasm] + L-lysine [cytoplasm] => H+ [cytoplasm] + ADP [cytoplasm] + phosphate [cytoplasm] + L-lysine [extracellular]
   Genes: KLMA_10653

15686. symport: D-arginine, L-lysine [e]=>[c]
   L-lysine [extracellular] + D-arginine [extracellular] => L-lysine [cytoplasm] + D-arginine [cytoplasm]
   Genes: KLMA_10684

15687. antiport: H+ vs L-lysine [e]<=>[c]
   H+ [extracellular] + L-lysine [cytoplasm] => H+ [cytoplasm] + L-lysine [extracellular]
   Genes: KLMA_10009

15688. symport: H+, L-lysine [e]=>[c]
   H+ [extracellular] + L-lysine [extracellular] => H+ [cytoplasm] + L-lysine [cytoplasm]
   Genes: KLMA_50040

15689. antiport: H+ vs L-lysine [e]<=>[c]
   H+ [extracellular] + L-lysine [cytoplasm] => H+ [cytoplasm] + L-lysine [extracellular]
   Genes: KLMA_30001

15690. symport: H+, L-lysine [e]=>[c]
   H+ [extracellular] + L-lysine [extracellular] => H+ [cytoplasm] + L-lysine [cytoplasm]
   Genes: KLMA_10106

15691. antiport: H+ vs L-lysine [e]<=>[c]
   H+ [extracellular] + L-lysine [cytoplasm] => H+ [cytoplasm] + L-lysine [extracellular]
   Genes: KLMA_50001

15692. symport: H+, L-lysine [e]=>[c]
   H+ [extracellular] + L-lysine [extracellular] => H+ [cytoplasm] + L-lysine [cytoplasm]
   Genes: KLMA_60074

15693. antiport: H+ vs L-lysine [e]<=>[c]
   H+ [extracellular] + L-lysine [cytoplasm] => H+ [cytoplasm] + L-lysine [extracellular]
   Genes: KLMA_60558

15694. symport: H+, L-lysine [e]=>[c]
   H+ [extracellular] + L-lysine [extracellular] => H+ [cytoplasm] + L-lysine [cytoplasm]
   Genes: KLMA_10394

15695. antiport: H+ vs L-lysine [e]<=>[c]
   H+ [extracellular] + L-lysine [cytoplasm] => H+ [cytoplasm] + L-lysine [extracellular]
   Genes: KLMA_70001

15696. symport: H+, L-lysine [e]=>[c]
   H+ [extracellular] + L-lysine [extracellular] => H+ [cytoplasm] + L-lysine [cytoplasm]
   Genes: KLMA_10071

15697. antiport: H+ vs L-lysine [e]<=>[c]
   H+ [extracellular] + L-lysine [cytoplasm] => H+ [cytoplasm] + L-lysine [extracellular]
   Genes: KLMA_60041

15698. symport: H+, L-lysine [e]=>[c]
   H+ [extracellular] + L-lysine [extracellular] => H+ [cytoplasm] + L-lysine [cytoplasm]
   Genes: KLMA_80054

15699. antiport: H+ vs L-lysine [e]<=>[c]
   H+ [extracellular] + L-lysine [cytoplasm] => H+ [cytoplasm] + L-lysine [extracellular]
   Genes: KLMA_20366

15700. symport: H+, L-lysine [e]=>[c]
   H+ [extracellular] + L-lysine [extracellular] => H+ [cytoplasm] + L-lysine [cytoplasm]
   Genes: KLMA_30509

15701. antiport: H+ vs L-lysine [e]<=>[c]
   H+ [extracellular] + L-lysine [cytoplasm] => H+ [cytoplasm] + L-lysine [extracellular]
   Genes: KLMA_30073

15702. symport: H+, L-lysine [e]=>[c]
   H+ [extracellular] + L-lysine [extracellular] => H+ [cytoplasm] + L-lysine [cytoplasm]
   Genes: KLMA_10107

15703. antiport: H+ vs L-lysine [e]<=>[c]
   H+ [extracellular] + L-lysine [cytoplasm] => H+ [cytoplasm] + L-lysine [extracellular]
   Genes: KLMA_30093

15704. symport: H+, L-lysine [e]=>[c]
   H+ [extracellular] + L-lysine [extracellular] => H+ [cytoplasm] + L-lysine [cytoplasm]
   Genes: KLMA_20366

15705. antiport: H+ vs L-lysine [e]<=>[c]
   H+ [extracellular] + L-lysine [cytoplasm] => H+ [cytoplasm] + L-lysine [extracellular]
   Genes: KLMA_20795

15706. symport: H+, L-lysine [e]=>[c]
   H+ [extracellular] + L-lysine [extracellular] => H+ [cytoplasm] + L-lysine [cytoplasm]
   Genes: KLMA_30073

15707. antiport: H+ vs L-lysine [e]<=>[c]
   H+ [extracellular] + L-lysine [cytoplasm] => H+ [cytoplasm] + L-lysine [extracellular]
   Genes: KLMA_70354

15708. symport: H+, L-lysine [e]=>[c]
   H+ [extracellular] + L-lysine [extracellular] => H+ [cytoplasm] + L-lysine [cytoplasm]
   Genes: KLMA_80416

15709. antiport: H+ vs L-lysine [e]<=>[c]
   H+ [extracellular] + L-lysine [cytoplasm] => H+ [cytoplasm] + L-lysine [extracellular]
   Genes: KLMA_20485

15710. symport: H+, L-lysine [e]=>[c]
   H+ [extracellular] + L-lysine [extracellular] => H+ [cytoplasm] + L-lysine [cytoplasm]
   Genes: KLMA_70214

15711. antiport: H+ vs L-lysine [e]<=>[c]
   H+ [extracellular] + L-lysine [cytoplasm] => H+ [cytoplasm] + L-lysine [extracellular]
   Genes: KLMA_20592

15712. symport: H+, L-lysine [e]=>[c]
   H+ [extracellular] + L-lysine [extracellular] => H+ [cytoplasm] + L-lysine [cytoplasm]
   Genes: KLMA_30017

15713. antiport: H+ vs L-lysine [e]<=>[c]
   H+ [extracellular] + L-lysine [cytoplasm] => H+ [cytoplasm] + L-lysine [extracellular]
   Genes: KLMA_50233

15714. symport: H+, L-lysine [e]=>[c]
   H+ [extracellular] + L-lysine [extracellular] => H+ [cytoplasm] + L-lysine [cytoplasm]
   Genes: KLMA_60221

15715. antiport: H+ vs L-lysine [e]<=>[c]
   H+ [extracellular] + L-lysine [cytoplasm] => H+ [cytoplasm] + L-lysine [extracellular]
   Genes: KLMA_50232

15716. symport: H+, L-lysine [e]=>[c]
   H+ [extracellular] + L-lysine [extracellular] => H+ [cytoplasm] + L-lysine [cytoplasm]
   Genes: KLMA_50232

15717. antiport: H+ vs L-lysine [e]<=>[c]
   H+ [extracellular] + L-lysine [cytoplasm] => H+ [cytoplasm] + L-lysine [extracellular]
   Genes: KLMA_10532

15718. symport: H+, L-lysine [e]=>[c]
   H+ [extracellular] + L-lysine [extracellular] => H+ [cytoplasm] + L-lysine [cytoplasm]
   Genes: KLMA_30352

15719. antiport: H+ vs L-lysine [e]<=>[c]
   H+ [extracellular] + L-lysine [cytoplasm] => H+ [cytoplasm] + L-lysine [extracellular]
   Genes: KLMA_50433

15720. symport: H+, L-lysine [e]=>[c]
   H+ [extracellular] + L-lysine [extracellular] => H+ [cytoplasm] + L-lysine [cytoplasm]
   Genes: KLMA_50507

15721. antiport: H+ vs L-lysine [e]<=>[c]
   H+ [extracellular] + L-lysine [cytoplasm] => H+ [cytoplasm] + L-lysine [extracellular]
   Genes: KLMA_40096

15722. symport: H+, L-lysine [e]=>[c]
   H+ [extracellular] + L-lysine [extracellular] => H+ [cytoplasm] + L-lysine [cytoplasm]
   Genes: KLMA_10532

15723. antiport: H+ vs L-lysine [e]<=>[c]
   H+ [extracellular] + L-lysine [cytoplasm] => H+ [cytoplasm] + L-lysine [extracellular]
   Genes: KLMA_20544

15724. symport: H+, L-lysine [e]=>[c]
   H+ [extracellular] + L-lysine [extracellular] => H+ [cytoplasm] + L-lysine [cytoplasm]
   Genes: KLMA_10386

15725. antiport: H+ vs L-lysine [e]<=>[c]
   H+ [extracellular] + L-lysine [cytoplasm] => H+ [cytoplasm] + L-lysine [extracellular]
   Genes: KLMA_20151

15726. symport: H+, L-lysine [e]=>[c]
   H+ [extracellular] + L-lysine [extracellular] => H+ [cytoplasm] + L-lysine [cytoplasm]
   Genes: KLMA_70384

15727. antiport: H+ vs L-lysine [e]<=>[c]
   H+ [extracellular] + L-lysine [cytoplasm] => H+ [cytoplasm] + L-lysine [extracellular]
   Genes: KLMA_40084

15728. symport: H+, L-lysine [e]=>[c]
   H+ [extracellular] + L-lysine [extracellular] => H+ [cytoplasm] + L-lysine [cytoplasm]
   Genes: KLMA_80006

15729. antiport: H+ vs L-lysine [e]<=>[c]
   H+ [extracellular] + L-lysine [cytoplasm] => H+ [cytoplasm] + L-lysine [extracellular]
   Genes: KLMA_80174

15730. symport: H+, L-lysine [e]=>[c]
   H+ [extracellular] + L-lysine [extracellular] => H+ [cytoplasm] + L-lysine [cytoplasm]
   Genes: KLMA_80007

15731. antiport: H+ vs L-lysine [e]<=>[c]
   H+ [extracellular] + L-lysine [cytoplasm] => H+ [cytoplasm] + L-lysine [extracellular]
   Genes: KLMA_50139

15732. symport: H+, L-lysine [e]=>[c]
   H+ [extracellular] + L-lysine [extracellular] => H+ [cytoplasm] + L-lysine [cytoplasm]
   Genes: KLMA_10102

15733. antiport: H+ vs L-lysine [e]<=>[c]
   H+ [extracellular] + L-lysine [cytoplasm] => H+ [cytoplasm] + L-lysine [extracellular]
   Genes: KLMA_80068

15734. symport: H+, L-lysine [e]=>[c]
   H+ [extracellular] + L-lysine [extracellular] => H+ [cytoplasm] + L-lysine [cytoplasm]
   Genes: KLMA_60557

15735. antiport: H+ vs L-lysine [e]<=>[c]
   H+ [extracellular] + L-lysine [cytoplasm] => H+ [cytoplasm] + L-lysine [extracellular]
   Genes: KLMA_40123

15736. symport: H+, L-lysine [e]=>[c]
   H+ [extracellular] + L-lysine [extracellular] => H+ [cytoplasm] + L-lysine [cytoplasm]
   Genes: KLMA_70152

15737. antiport: H+ vs L-lysine [e]<=>[c]
   H+ [extracellular] + L-lysine [cytoplasm] => H+ [cytoplasm] + L-lysine [extracellular]
   Genes: KLMA_60074

15738. symport: H+, L-lysine [e]=>[c]
   H+ [extracellular] + L-lysine [extracellular] => H+ [cytoplasm] + L-lysine [cytoplasm]
   Genes: KLMA_80122

15739. antiport: H+ vs L-lysine [e]<=>[c]
   H+ [extracellular] + L-lysine [cytoplasm] => H+ [cytoplasm] + L-lysine [extracellular]
   Genes: KLMA_10789

15740. symport: H+, L-lysine [e]=>[c]
   H+ [extracellular] + L-lysine [extracellular] => H+ [cytoplasm] + L-lysine [cytoplasm]
   Genes: KLMA_40123

15741. antiport: H+ vs L-lysine [e]<=>[c]
   H+ [extracellular] + L-lysine [cytoplasm] => H+ [cytoplasm] + L-lysine [extracellular]
   Genes: KLMA_10394

15742. symport: H+, L-lysine [e]=>[c]
   H+ [extracellular] + L-lysine [extracellular] => H+ [cytoplasm] + L-lysine [cytoplasm]
   Genes: KLMA_10005

15743. antiport: H+ vs L-lysine [e]<=>[c]
   H+ [extracellular] + L-lysine [cytoplasm] => H+ [cytoplasm] + L-lysine [extracellular]
   Genes: KLMA_10071

15744. symport: H+, L-lysine [e]=>[c]
   H+ [extracellular] + L-lysine [extracellular] => H+ [cytoplasm] + L-lysine [cytoplasm]
   Genes: KLMA_20833

15745. antiport: H+ vs L-lysine [e]<=>[c]
   H+ [extracellular] + L-lysine [cytoplasm] => H+ [cytoplasm] + L-lysine [extracellular]
   Genes: KLMA_80054

15746. symport: H+, L-lysine [e]=>[c]
   H+ [extracellular] + L-lysine [extracellular] => H+ [cytoplasm] + L-lysine [cytoplasm]
   Genes: KLMA_50637

15747. antiport: H+ vs L-lysine [e]<=>[c]
   H+ [extracellular] + L-lysine [cytoplasm] => H+ [cytoplasm] + L-lysine [extracellular]
   Genes: KLMA_80071

15748. antiport: H+ vs L-lysine [e]<=>[c]
   H+ [cytoplasm] + L-lysine [extracellular] => H+ [extracellular] + L-lysine [cytoplasm]
   Genes: KLMA_10009

15749. diffusion: L-lysine [e]<=>[c]
   L-lysine [cytoplasm] => L-lysine [extracellular]
   Genes: KLMA_30276

15750. antiport: H+ vs L-lysine [e]<=>[c]
   H+ [cytoplasm] + L-lysine [extracellular] => H+ [extracellular] + L-lysine [cytoplasm]
   Genes: KLMA_30001

15751. diffusion: L-lysine [e]<=>[c]
   L-lysine [cytoplasm] => L-lysine [extracellular]
   Genes: KLMA_20151

15752. antiport: H+ vs L-lysine [e]<=>[c]
   H+ [cytoplasm] + L-lysine [extracellular] => H+ [extracellular] + L-lysine [cytoplasm]
   Genes: KLMA_50001

15753. diffusion: L-lysine [e]<=>[c]
   L-lysine [cytoplasm] => L-lysine [extracellular]
   Genes: KLMA_40084

15754. antiport: H+ vs L-lysine [e]<=>[c]
   H+ [cytoplasm] + L-lysine [extracellular] => H+ [extracellular] + L-lysine [cytoplasm]
   Genes: KLMA_60558

15755. diffusion: L-lysine [e]<=>[c]
   L-lysine [cytoplasm] => L-lysine [extracellular]
   Genes: KLMA_50139

15756. antiport: H+ vs L-lysine [e]<=>[c]
   H+ [cytoplasm] + L-lysine [extracellular] => H+ [extracellular] + L-lysine [cytoplasm]
   Genes: KLMA_70001

15757. diffusion: L-lysine [e]<=>[c]
   L-lysine [cytoplasm] => L-lysine [extracellular]
   Genes: KLMA_10519

15758. antiport: H+ vs L-lysine [e]<=>[c]
   H+ [cytoplasm] + L-lysine [extracellular] => H+ [extracellular] + L-lysine [cytoplasm]
   Genes: KLMA_60041

15759. diffusion: L-lysine [e]<=>[c]
   L-lysine [cytoplasm] => L-lysine [extracellular]
   Genes: KLMA_10008

15760. antiport: H+ vs L-lysine [e]<=>[c]
   H+ [cytoplasm] + L-lysine [extracellular] => H+ [extracellular] + L-lysine [cytoplasm]
   Genes: KLMA_20366

15761. diffusion: L-lysine [e]<=>[c]
   L-lysine [cytoplasm] => L-lysine [extracellular]
   Genes: KLMA_10010

15762. antiport: H+ vs L-lysine [e]<=>[c]
   H+ [cytoplasm] + L-lysine [extracellular] => H+ [extracellular] + L-lysine [cytoplasm]
   Genes: KLMA_30073

15763. diffusion: L-lysine [e]<=>[c]
   L-lysine [cytoplasm] => L-lysine [extracellular]
   Genes: KLMA_40087

15764. antiport: H+ vs L-lysine [e]<=>[c]
   H+ [cytoplasm] + L-lysine [extracellular] => H+ [extracellular] + L-lysine [cytoplasm]
   Genes: KLMA_30093

15765. diffusion: L-lysine [e]<=>[c]
   L-lysine [cytoplasm] => L-lysine [extracellular]
   Genes: KLMA_40627

15766. antiport: H+ vs L-lysine [e]<=>[c]
   H+ [cytoplasm] + L-lysine [extracellular] => H+ [extracellular] + L-lysine [cytoplasm]
   Genes: KLMA_20795

15767. diffusion: L-lysine [e]<=>[c]
   L-lysine [cytoplasm] => L-lysine [extracellular]
   Genes: KLMA_30001

15768. antiport: H+ vs L-lysine [e]<=>[c]
   H+ [cytoplasm] + L-lysine [extracellular] => H+ [extracellular] + L-lysine [cytoplasm]
   Genes: KLMA_70354

15769. diffusion: L-lysine [e]<=>[c]
   L-lysine [cytoplasm] => L-lysine [extracellular]
   Genes: KLMA_50001

15770. antiport: H+ vs L-lysine [e]<=>[c]
   H+ [cytoplasm] + L-lysine [extracellular] => H+ [extracellular] + L-lysine [cytoplasm]
   Genes: KLMA_20485

15771. diffusion: L-lysine [e]<=>[c]
   L-lysine [cytoplasm] => L-lysine [extracellular]
   Genes: KLMA_60558

15772. antiport: H+ vs L-lysine [e]<=>[c]
   H+ [cytoplasm] + L-lysine [extracellular] => H+ [extracellular] + L-lysine [cytoplasm]
   Genes: KLMA_20592

15773. diffusion: L-lysine [e]<=>[c]
   L-lysine [cytoplasm] => L-lysine [extracellular]
   Genes: KLMA_70001

15774. antiport: H+ vs L-lysine [e]<=>[c]
   H+ [cytoplasm] + L-lysine [extracellular] => H+ [extracellular] + L-lysine [cytoplasm]
   Genes: KLMA_50233

15775. antiport: H+ vs L-lysine [e]<=>[c]
   H+ [cytoplasm] + L-lysine [extracellular] => H+ [extracellular] + L-lysine [cytoplasm]
   Genes: KLMA_50232

15776. antiport: H+ vs L-lysine [e]<=>[c]
   H+ [cytoplasm] + L-lysine [extracellular] => H+ [extracellular] + L-lysine [cytoplasm]
   Genes: KLMA_10532

15777. antiport: H+ vs L-lysine [e]<=>[c]
   H+ [cytoplasm] + L-lysine [extracellular] => H+ [extracellular] + L-lysine [cytoplasm]
   Genes: KLMA_50433

15778. antiport: H+ vs L-lysine [e]<=>[c]
   H+ [cytoplasm] + L-lysine [extracellular] => H+ [extracellular] + L-lysine [cytoplasm]
   Genes: KLMA_40096

15779. antiport: H+ vs L-lysine [e]<=>[c]
   H+ [cytoplasm] + L-lysine [extracellular] => H+ [extracellular] + L-lysine [cytoplasm]
   Genes: KLMA_20544

15780. antiport: H+ vs L-lysine [e]<=>[c]
   H+ [cytoplasm] + L-lysine [extracellular] => H+ [extracellular] + L-lysine [cytoplasm]
   Genes: KLMA_20151

15781. antiport: H+ vs L-lysine [e]<=>[c]
   H+ [cytoplasm] + L-lysine [extracellular] => H+ [extracellular] + L-lysine [cytoplasm]
   Genes: KLMA_40084

15782. antiport: H+ vs L-lysine [e]<=>[c]
   H+ [cytoplasm] + L-lysine [extracellular] => H+ [extracellular] + L-lysine [cytoplasm]
   Genes: KLMA_80174

15783. antiport: H+ vs L-lysine [e]<=>[c]
   H+ [cytoplasm] + L-lysine [extracellular] => H+ [extracellular] + L-lysine [cytoplasm]
   Genes: KLMA_50139

15784. antiport: H+ vs L-lysine [e]<=>[c]
   H+ [cytoplasm] + L-lysine [extracellular] => H+ [extracellular] + L-lysine [cytoplasm]
   Genes: KLMA_80068

15785. antiport: H+ vs L-lysine [e]<=>[c]
   H+ [cytoplasm] + L-lysine [extracellular] => H+ [extracellular] + L-lysine [cytoplasm]
   Genes: KLMA_40123

15786. antiport: H+ vs L-lysine [e]<=>[c]
   H+ [cytoplasm] + L-lysine [extracellular] => H+ [extracellular] + L-lysine [cytoplasm]
   Genes: KLMA_60074

15787. antiport: H+ vs L-lysine [e]<=>[c]
   H+ [cytoplasm] + L-lysine [extracellular] => H+ [extracellular] + L-lysine [cytoplasm]
   Genes: KLMA_10789

15788. antiport: H+ vs L-lysine [e]<=>[c]
   H+ [cytoplasm] + L-lysine [extracellular] => H+ [extracellular] + L-lysine [cytoplasm]
   Genes: KLMA_10394

15789. antiport: H+ vs L-lysine [e]<=>[c]
   H+ [cytoplasm] + L-lysine [extracellular] => H+ [extracellular] + L-lysine [cytoplasm]
   Genes: KLMA_10071

15790. antiport: H+ vs L-lysine [e]<=>[c]
   H+ [cytoplasm] + L-lysine [extracellular] => H+ [extracellular] + L-lysine [cytoplasm]
   Genes: KLMA_80054

15791. antiport: H+ vs L-lysine [e]<=>[c]
   H+ [cytoplasm] + L-lysine [extracellular] => H+ [extracellular] + L-lysine [cytoplasm]
   Genes: KLMA_80071

15792. diffusion: L-lysine [e]<=>[c]
   L-lysine [extracellular] => L-lysine [cytoplasm]
   Genes: KLMA_30276

15793. diffusion: L-lysine [e]<=>[c]
   L-lysine [extracellular] => L-lysine [cytoplasm]
   Genes: KLMA_20151

15794. diffusion: L-lysine [e]<=>[c]
   L-lysine [extracellular] => L-lysine [cytoplasm]
   Genes: KLMA_40084

15795. diffusion: L-lysine [e]<=>[c]
   L-lysine [extracellular] => L-lysine [cytoplasm]
   Genes: KLMA_50139

15796. diffusion: L-lysine [e]<=>[c]
   L-lysine [extracellular] => L-lysine [cytoplasm]
   Genes: KLMA_10519

15797. diffusion: L-lysine [e]<=>[c]
   L-lysine [extracellular] => L-lysine [cytoplasm]
   Genes: KLMA_10008

15798. diffusion: L-lysine [e]<=>[c]
   L-lysine [extracellular] => L-lysine [cytoplasm]
   Genes: KLMA_10010

15799. diffusion: L-lysine [e]<=>[c]
   L-lysine [extracellular] => L-lysine [cytoplasm]
   Genes: KLMA_40087

15800. diffusion: L-lysine [e]<=>[c]
   L-lysine [extracellular] => L-lysine [cytoplasm]
   Genes: KLMA_40627

15801. diffusion: L-lysine [e]<=>[c]
   L-lysine [extracellular] => L-lysine [cytoplasm]
   Genes: KLMA_30001

15802. diffusion: L-lysine [e]<=>[c]
   L-lysine [extracellular] => L-lysine [cytoplasm]
   Genes: KLMA_50001

15803. diffusion: L-lysine [e]<=>[c]
   L-lysine [extracellular] => L-lysine [cytoplasm]
   Genes: KLMA_60558

15804. diffusion: L-lysine [e]<=>[c]
   L-lysine [extracellular] => L-lysine [cytoplasm]
   Genes: KLMA_70001

15805. antiport: D-arginine vs H+ [e]<=>[c]
   H+ [cytoplasm] + D-arginine [extracellular] => H+ [extracellular] + D-arginine [cytoplasm]
   Genes: KLMA_70354

15806. antiport: D-arginine vs H+ [e]<=>[c]
   H+ [cytoplasm] + D-arginine [extracellular] => H+ [extracellular] + D-arginine [cytoplasm]
   Genes: KLMA_60531

15807. antiport: D-arginine vs H+ [e]<=>[c]
   H+ [cytoplasm] + D-arginine [extracellular] => H+ [extracellular] + D-arginine [cytoplasm]
   Genes: KLMA_60041

15808. antiport: D-arginine vs H+ [e]<=>[c]
   H+ [cytoplasm] + D-arginine [extracellular] => H+ [extracellular] + D-arginine [cytoplasm]
   Genes: KLMA_30093

15809. antiport: D-arginine vs H+ [e]<=>[c]
   H+ [cytoplasm] + D-arginine [extracellular] => H+ [extracellular] + D-arginine [cytoplasm]
   Genes: KLMA_20795

15810. antiport: D-arginine vs H+ [e]<=>[c]
   H+ [cytoplasm] + D-arginine [extracellular] => H+ [extracellular] + D-arginine [cytoplasm]
   Genes: KLMA_20485

15811. antiport: D-arginine vs H+ [e]<=>[c]
   H+ [cytoplasm] + D-arginine [extracellular] => H+ [extracellular] + D-arginine [cytoplasm]
   Genes: KLMA_20592

15812. antiport: D-arginine vs H+ [e]<=>[c]
   H+ [cytoplasm] + D-arginine [extracellular] => H+ [extracellular] + D-arginine [cytoplasm]
   Genes: KLMA_50433

15813. antiport: D-arginine vs H+ [e]<=>[c]
   H+ [cytoplasm] + D-arginine [extracellular] => H+ [extracellular] + D-arginine [cytoplasm]
   Genes: KLMA_80068

15814. diffusion: D-arginine [e]<=>[c]
   D-arginine [extracellular] => D-arginine [cytoplasm]
   Genes: KLMA_70001

15815. diffusion: D-arginine [e]<=>[c]
   D-arginine [extracellular] => D-arginine [cytoplasm]
   Genes: KLMA_30276

15816. diffusion: D-arginine [e]<=>[c]
   D-arginine [extracellular] => D-arginine [cytoplasm]
   Genes: KLMA_20151

15817. diffusion: D-arginine [e]<=>[c]
   D-arginine [extracellular] => D-arginine [cytoplasm]
   Genes: KLMA_40084

15818. diffusion: D-arginine [e]<=>[c]
   D-arginine [extracellular] => D-arginine [cytoplasm]
   Genes: KLMA_50139

15819. diffusion: D-arginine [e]<=>[c]
   D-arginine [extracellular] => D-arginine [cytoplasm]
   Genes: KLMA_10519

15820. diffusion: D-arginine [e]<=>[c]
   D-arginine [extracellular] => D-arginine [cytoplasm]
   Genes: KLMA_10008

15821. diffusion: D-arginine [e]<=>[c]
   D-arginine [extracellular] => D-arginine [cytoplasm]
   Genes: KLMA_10010

15822. diffusion: D-arginine [e]<=>[c]
   D-arginine [extracellular] => D-arginine [cytoplasm]
   Genes: KLMA_40087

15823. diffusion: D-arginine [e]<=>[c]
   D-arginine [extracellular] => D-arginine [cytoplasm]
   Genes: KLMA_50065

15824. diffusion: D-arginine [e]<=>[c]
   D-arginine [extracellular] => D-arginine [cytoplasm]
   Genes: KLMA_40627

15825. diffusion: D-arginine [e]<=>[c]
   D-arginine [extracellular] => D-arginine [cytoplasm]
   Genes: KLMA_30001

15826. diffusion: D-arginine [e]<=>[c]
   D-arginine [extracellular] => D-arginine [cytoplasm]
   Genes: KLMA_50001

15827. diffusion: D-arginine [e]<=>[c]
   D-arginine [extracellular] => D-arginine [cytoplasm]
   Genes: KLMA_60558

15828. active diffusion: L-asparagine [c]=>[e]
   ATP [cytoplasm] + H2O [cytoplasm] + L-asparagine [cytoplasm] => H+ [cytoplasm] + ADP [cytoplasm] + phosphate [cytoplasm] + L-asparagine [extracellular]
   Genes: KLMA_20471

15829. active diffusion: L-asparagine [e]=>[c]
   ATP [cytoplasm] + H2O [cytoplasm] + L-asparagine [extracellular] => H+ [cytoplasm] + ADP [cytoplasm] + phosphate [cytoplasm] + L-asparagine [cytoplasm]
   Genes: KLMA_10655

15830. active diffusion: L-asparagine [c]=>[e]
   ATP [cytoplasm] + H2O [cytoplasm] + L-asparagine [cytoplasm] => H+ [cytoplasm] + ADP [cytoplasm] + phosphate [cytoplasm] + L-asparagine [extracellular]
   Genes: KLMA_10655

15831. active diffusion: L-asparagine [e]=>[c]
   ATP [cytoplasm] + H2O [cytoplasm] + L-asparagine [extracellular] => H+ [cytoplasm] + ADP [cytoplasm] + phosphate [cytoplasm] + L-asparagine [cytoplasm]
   Genes: KLMA_40244

15832. active diffusion: L-asparagine [c]=>[e]
   ATP [cytoplasm] + H2O [cytoplasm] + L-asparagine [cytoplasm] => H+ [cytoplasm] + ADP [cytoplasm] + phosphate [cytoplasm] + L-asparagine [extracellular]
   Genes: KLMA_40244

15833. active diffusion: L-asparagine [e]=>[c]
   ATP [cytoplasm] + H2O [cytoplasm] + L-asparagine [extracellular] => H+ [cytoplasm] + ADP [cytoplasm] + phosphate [cytoplasm] + L-asparagine [cytoplasm]
   Genes: KLMA_40245

15834. active diffusion: L-asparagine [c]=>[e]
   ATP [cytoplasm] + H2O [cytoplasm] + L-asparagine [cytoplasm] => H+ [cytoplasm] + ADP [cytoplasm] + phosphate [cytoplasm] + L-asparagine [extracellular]
   Genes: KLMA_40245

15835. active diffusion: L-asparagine [e]=>[c]
   ATP [cytoplasm] + H2O [cytoplasm] + L-asparagine [extracellular] => H+ [cytoplasm] + ADP [cytoplasm] + phosphate [cytoplasm] + L-asparagine [cytoplasm]
   Genes: KLMA_10653

15836. active diffusion: L-asparagine [c]=>[e]
   ATP [cytoplasm] + H2O [cytoplasm] + L-asparagine [cytoplasm] => H+ [cytoplasm] + ADP [cytoplasm] + phosphate [cytoplasm] + L-asparagine [extracellular]
   Genes: KLMA_10653

15837. symport: H+, L-asparagine [e]=>[c]
   H+ [extracellular] + L-asparagine [extracellular] => H+ [cytoplasm] + L-asparagine [cytoplasm]
   Genes: KLMA_50040

15838. antiport: H+ vs L-asparagine [e]<=>[c]
   L-asparagine [cytoplasm] + H+ [extracellular] => H+ [cytoplasm] + L-asparagine [extracellular]
   Genes: KLMA_30001

15839. symport: H+, L-asparagine [e]=>[c]
   H+ [extracellular] + L-asparagine [extracellular] => H+ [cytoplasm] + L-asparagine [cytoplasm]
   Genes: KLMA_10005

15840. antiport: H+ vs L-asparagine [e]<=>[c]
   L-asparagine [cytoplasm] + H+ [extracellular] => H+ [cytoplasm] + L-asparagine [extracellular]
   Genes: KLMA_50001

15841. symport: H+, L-asparagine [e]=>[c]
   H+ [extracellular] + L-asparagine [extracellular] => H+ [cytoplasm] + L-asparagine [cytoplasm]
   Genes: KLMA_20833

15842. antiport: H+ vs L-asparagine [e]<=>[c]
   L-asparagine [cytoplasm] + H+ [extracellular] => H+ [cytoplasm] + L-asparagine [extracellular]
   Genes: KLMA_60558

15843. symport: H+, L-asparagine [e]=>[c]
   H+ [extracellular] + L-asparagine [extracellular] => H+ [cytoplasm] + L-asparagine [cytoplasm]
   Genes: KLMA_50637

15844. antiport: H+ vs L-asparagine [e]<=>[c]
   L-asparagine [cytoplasm] + H+ [extracellular] => H+ [cytoplasm] + L-asparagine [extracellular]
   Genes: KLMA_70001

15845. symport: H+, L-asparagine [e]=>[c]
   H+ [extracellular] + L-asparagine [extracellular] => H+ [cytoplasm] + L-asparagine [cytoplasm]
   Genes: KLMA_10106

15846. antiport: H+ vs L-asparagine [e]<=>[c]
   L-asparagine [cytoplasm] + H+ [extracellular] => H+ [cytoplasm] + L-asparagine [extracellular]
   Genes: KLMA_20366

15847. symport: H+, L-asparagine [e]=>[c]
   H+ [extracellular] + L-asparagine [extracellular] => H+ [cytoplasm] + L-asparagine [cytoplasm]
   Genes: KLMA_60074

15848. antiport: H+ vs L-asparagine [e]<=>[c]
   L-asparagine [cytoplasm] + H+ [extracellular] => H+ [cytoplasm] + L-asparagine [extracellular]
   Genes: KLMA_30073

15849. symport: H+, L-asparagine [e]=>[c]
   H+ [extracellular] + L-asparagine [extracellular] => H+ [cytoplasm] + L-asparagine [cytoplasm]
   Genes: KLMA_10394

15850. antiport: H+ vs L-asparagine [e]<=>[c]
   L-asparagine [cytoplasm] + H+ [extracellular] => H+ [cytoplasm] + L-asparagine [extracellular]
   Genes: KLMA_50233

15851. symport: H+, L-asparagine [e]=>[c]
   H+ [extracellular] + L-asparagine [extracellular] => H+ [cytoplasm] + L-asparagine [cytoplasm]
   Genes: KLMA_10071

15852. antiport: H+ vs L-asparagine [e]<=>[c]
   L-asparagine [cytoplasm] + H+ [extracellular] => H+ [cytoplasm] + L-asparagine [extracellular]
   Genes: KLMA_50232

15853. symport: H+, L-asparagine [e]=>[c]
   H+ [extracellular] + L-asparagine [extracellular] => H+ [cytoplasm] + L-asparagine [cytoplasm]
   Genes: KLMA_80054

15854. antiport: H+ vs L-asparagine [e]<=>[c]
   L-asparagine [cytoplasm] + H+ [extracellular] => H+ [cytoplasm] + L-asparagine [extracellular]
   Genes: KLMA_10532

15855. symport: H+, L-asparagine [e]=>[c]
   H+ [extracellular] + L-asparagine [extracellular] => H+ [cytoplasm] + L-asparagine [cytoplasm]
   Genes: KLMA_30509

15856. antiport: H+ vs L-asparagine [e]<=>[c]
   L-asparagine [cytoplasm] + H+ [extracellular] => H+ [cytoplasm] + L-asparagine [extracellular]
   Genes: KLMA_40096

15857. symport: H+, L-asparagine [e]=>[c]
   H+ [extracellular] + L-asparagine [extracellular] => H+ [cytoplasm] + L-asparagine [cytoplasm]
   Genes: KLMA_10107

15858. antiport: H+ vs L-asparagine [e]<=>[c]
   L-asparagine [cytoplasm] + H+ [extracellular] => H+ [cytoplasm] + L-asparagine [extracellular]
   Genes: KLMA_80174

15859. symport: H+, L-asparagine [e]=>[c]
   H+ [extracellular] + L-asparagine [extracellular] => H+ [cytoplasm] + L-asparagine [cytoplasm]
   Genes: KLMA_70214

15860. antiport: H+ vs L-asparagine [e]<=>[c]
   L-asparagine [cytoplasm] + H+ [extracellular] => H+ [cytoplasm] + L-asparagine [extracellular]
   Genes: KLMA_20544

15861. symport: H+, L-asparagine [e]=>[c]
   H+ [extracellular] + L-asparagine [extracellular] => H+ [cytoplasm] + L-asparagine [cytoplasm]
   Genes: KLMA_30073

15862. antiport: H+ vs L-asparagine [e]<=>[c]
   L-asparagine [cytoplasm] + H+ [extracellular] => H+ [cytoplasm] + L-asparagine [extracellular]
   Genes: KLMA_20151

15863. symport: H+, L-asparagine [e]=>[c]
   H+ [extracellular] + L-asparagine [extracellular] => H+ [cytoplasm] + L-asparagine [cytoplasm]
   Genes: KLMA_80416

15864. antiport: H+ vs L-asparagine [e]<=>[c]
   L-asparagine [cytoplasm] + H+ [extracellular] => H+ [cytoplasm] + L-asparagine [extracellular]
   Genes: KLMA_40084

15865. symport: H+, L-asparagine [e]=>[c]
   H+ [extracellular] + L-asparagine [extracellular] => H+ [cytoplasm] + L-asparagine [cytoplasm]
   Genes: KLMA_30017

15866. antiport: H+ vs L-asparagine [e]<=>[c]
   L-asparagine [cytoplasm] + H+ [extracellular] => H+ [cytoplasm] + L-asparagine [extracellular]
   Genes: KLMA_50139

15867. symport: H+, L-asparagine [e]=>[c]
   H+ [extracellular] + L-asparagine [extracellular] => H+ [cytoplasm] + L-asparagine [cytoplasm]
   Genes: KLMA_60221

15868. antiport: H+ vs L-asparagine [e]<=>[c]
   L-asparagine [cytoplasm] + H+ [extracellular] => H+ [cytoplasm] + L-asparagine [extracellular]
   Genes: KLMA_40123

15869. symport: H+, L-asparagine [e]=>[c]
   H+ [extracellular] + L-asparagine [extracellular] => H+ [cytoplasm] + L-asparagine [cytoplasm]
   Genes: KLMA_50232

15870. antiport: H+ vs L-asparagine [e]<=>[c]
   L-asparagine [cytoplasm] + H+ [extracellular] => H+ [cytoplasm] + L-asparagine [extracellular]
   Genes: KLMA_60074

15871. symport: H+, L-asparagine [e]=>[c]
   H+ [extracellular] + L-asparagine [extracellular] => H+ [cytoplasm] + L-asparagine [cytoplasm]
   Genes: KLMA_30352

15872. antiport: H+ vs L-asparagine [e]<=>[c]
   L-asparagine [cytoplasm] + H+ [extracellular] => H+ [cytoplasm] + L-asparagine [extracellular]
   Genes: KLMA_10789

15873. symport: H+, L-asparagine [e]=>[c]
   H+ [extracellular] + L-asparagine [extracellular] => H+ [cytoplasm] + L-asparagine [cytoplasm]
   Genes: KLMA_50507

15874. antiport: H+ vs L-asparagine [e]<=>[c]
   L-asparagine [cytoplasm] + H+ [extracellular] => H+ [cytoplasm] + L-asparagine [extracellular]
   Genes: KLMA_10394

15875. symport: H+, L-asparagine [e]=>[c]
   H+ [extracellular] + L-asparagine [extracellular] => H+ [cytoplasm] + L-asparagine [cytoplasm]
   Genes: KLMA_10532

15876. antiport: H+ vs L-asparagine [e]<=>[c]
   L-asparagine [cytoplasm] + H+ [extracellular] => H+ [cytoplasm] + L-asparagine [extracellular]
   Genes: KLMA_10071

15877. symport: H+, L-asparagine [e]=>[c]
   H+ [extracellular] + L-asparagine [extracellular] => H+ [cytoplasm] + L-asparagine [cytoplasm]
   Genes: KLMA_10386

15878. antiport: H+ vs L-asparagine [e]<=>[c]
   L-asparagine [cytoplasm] + H+ [extracellular] => H+ [cytoplasm] + L-asparagine [extracellular]
   Genes: KLMA_80054

15879. symport: H+, L-asparagine [e]=>[c]
   H+ [extracellular] + L-asparagine [extracellular] => H+ [cytoplasm] + L-asparagine [cytoplasm]
   Genes: KLMA_70384

15880. antiport: H+ vs L-asparagine [e]<=>[c]
   L-asparagine [cytoplasm] + H+ [extracellular] => H+ [cytoplasm] + L-asparagine [extracellular]
   Genes: KLMA_80071

15881. symport: H+, L-asparagine [e]=>[c]
   H+ [extracellular] + L-asparagine [extracellular] => H+ [cytoplasm] + L-asparagine [cytoplasm]
   Genes: KLMA_20681

15882. antiport: H+ vs L-asparagine [e]<=>[c]
   L-asparagine [cytoplasm] + H+ [extracellular] => H+ [cytoplasm] + L-asparagine [extracellular]
   Genes: KLMA_10009

15883. symport: H+, L-asparagine [e]=>[c]
   H+ [extracellular] + L-asparagine [extracellular] => H+ [cytoplasm] + L-asparagine [cytoplasm]
   Genes: KLMA_80006

15884. diffusion: L-asparagine [e]<=>[c]
   L-asparagine [cytoplasm] => L-asparagine [extracellular]
   Genes: KLMA_30276

Subsystem: Transport